One subsystem of Rectum.out.p_ctg.gfa.seq.fa.len.linear.fa.bin.1282 (ParkinsonLab/ChickenGIT_modeling), a genome-scale metabolic model of an organism or community that the file does not name: 4 reactions and 1 gene.
The model file names no subsystems; reactions are grouped by the subsystem or pathway that their identifiers have in BiGG, VMH, KEGG or MetaCyc, so a group may be only a fragment of its pathway.

reaction | equation | compartment | EC | gene rule | PMID
D-fructose-1,6-bisphosphate D-glyceraldehyde-3-phosphate-lyase (glycerone-phosphate-forming) | D-fructose-1,6-bisphosphate <-> Glyceraldehyde3-phosphate + Glycerone-phosphate | cytosol | 4.1.2.13, 4.1.2.7 | Rectum_out_p_ctg_gfa_seq_fa_len_linear_f_958732_959550 | -
Sedoheptulose 1,7-bisphosphate D-glyceraldehyde-3-phosphate-lyase | Sedoheptulose 1,7-bisphosphate <-> Glycerone-phosphate + D-Erythrose4-phosphate | cytosol | 4.1.2.13, 4.1.2.7 | Rectum_out_p_ctg_gfa_seq_fa_len_linear_f_958732_959550 | -
D-Fructose 1-phosphate D-glyceraldehyde-3-phosphate-lyase | D-fructose-1-phosphate <-> Glycerone-phosphate + D-Glyceraldehyde | cytosol | 4.1.2.13, 4.1.2.7 | Rectum_out_p_ctg_gfa_seq_fa_len_linear_f_958732_959550 | -
beta-D-fructose-1,6-bisphosphate D-glyceraldehyde-3-phosphate-lyase (glycerone-phosphate-forming) | 1,6-di-O-phosphonato-beta-D-fructofuranose <-> Glyceraldehyde3-phosphate + Glycerone-phosphate | cytosol | 4.1.2.13, 4.1.2.7 | Rectum_out_p_ctg_gfa_seq_fa_len_linear_f_958732_959550 | -

Subsystem: pentose phosphate pathway (non-oxidative branch) II